One subsystem of AGORA2 Escherichia coli 93 001, a genome-scale metabolic model of Escherichia coli 93 001, version 2.01: 7 reactions and 6 genes.

reaction | equation | compartment | EC | gene rule | PMID
carbamate hydro-lyase | Cyanate + Water => Carbamate | cytosol | 4.2.1.104 | EC93001_RS03315 or WP_000616247.1 | -
carbamate hydro-lyase | Carbamate + 2 proton <=> Carbon dioxide + Ammonium | cytosol | 4.2.1.104 | WP_000616247.1 or EC93001_RS03315 | -
Cyanate C-N-lyase | Cyanate + proton + Bicarbonate <=> Carbamate + Carbon dioxide | cytosol | - | EC93001_RS03315 or WP_000616247.1 | -
NADH:hydroxylamine oxidoreductase | Water + Nicotinamide adenine dinucleotide + Ammonium <=> 2 proton + Hydroxylamine + Nicotinamide adenine dinucleotide - reduced | cytosol | - | WP_000458817.1 or EC93001_RS06365 | -
nitric oxide dioxygenase | Nicotinamide adenine dinucleotide - reduced + 2 Nitric oxide + 2 O2 => proton + Nicotinamide adenine dinucleotide + 2 Nitrate | cytosol | 1.14.12.17 | 1005481.3.3437_88.peg | -
nitric oxide dioxygenase | Nicotinamide adenine dinucleotide phosphate - reduced + 2 Nitric oxide + 2 O2 => proton + Nicotinamide adenine dinucleotide phosphate + 2 Nitrate | cytosol | 1.14.12.17 | 1005481.3.3437_88.peg | -
Ureidoglycolate hydrolase | Water + 2 proton + (-)-Ureidoglycolate => Carbon dioxide + glyoxylate + 2 Ammonium | cytosol | 3.5.3.19 | EC93001_RS04215 | -

Subsystem: Nitrogen metabolism